# Metabolic pathways - Nitratidesulfovibrio vulgaris Miyazaki F (part 6 of 6)
KEGG pathway dvm01100
Organism: Nitratidesulfovibrio vulgaris Miyazaki F (Prokaryotes > Bacteria > Thermodesulfobacteriota > Nitratidesulfovibrio)
Derived from the reference map by orthology, which does not show that the pathway is active here.

[Further reactions]
  NAD+ <=> NADP+. ATP + NAD+ <=> ADP + NADP+ (R00104, EC 2.7.1.23). Catalysed by NAD+ kinase: DvMF_0581.
  dGDP <=> dGTP. dGTP + Pyruvate <=> dGDP + Phosphoenolpyruvate (R01858, EC 2.7.1.40). Catalysed by pyruvate kinase: DvMF_0965.
  dGDP <=> dGMP. ATP + dGMP <=> ADP + dGDP (R02090, EC 2.7.4.8). Catalysed by guanylate kinase: DvMF_1138.
  dCDP <=> dCMP. ATP + dCMP <=> ADP + dCDP (R01665, EC 2.7.4.25). Catalysed by CMP/dCMP kinase: DvMF_0909.
  L-Alanine <=> Pyruvate. L-Alanine + NAD+ + H2O <=> Pyruvate + Ammonia + NADH + H+ (R00396, EC 1.4.1.1). Catalysed by alanine dehydrogenase: DvMF_0517, DvMF_2154.
  L-Alanine <=> D-Alanine (R00401, EC 5.1.1.1). Catalysed by alanine racemase: DvMF_1349.
  Formylmethanofuran <=> Formate. Formylmethanofuran + H2O <=> Formate + Methanofuran (R08060, EC 1.2.7.12). Catalysed by formylmethanofuran dehydrogenase subunit E: DvMF_1613.
  Formate <=> CO2. Formate + NAD+ <=> H+ + CO2 + NADH (R00519, EC 1.17.1.9). Catalysed by formate dehydrogenase major subunit: DvMF_0643, DvMF_0646, DvMF_1217, DvMF_2533; formate dehydrogenase iron-sulfur subunit: DvMF_0644, DvMF_0647, DvMF_1216, DvMF_2534, DvMF_2597.
  Indole <=> L-Tryptophan. L-Serine + Indole <=> L-Tryptophan + H2O (R00674, EC 4.2.1.20). Catalysed by tryptophan synthase alpha chain: DvMF_1740; tryptophan synthase beta chain: DvMF_1741, DvMF_2237.
  Pyridoxamine phosphate <=> Pyridoxamine. ATP + Pyridoxamine <=> ADP + Pyridoxamine phosphate (R02493, EC 2.7.1.35). Catalysed by pyridoxine kinase: DvMF_2811.
  O-Phospho-L-serine <=> L-Cysteine. O-Phospho-L-serine + Hydrogen sulfide <=> L-Cysteine + Orthophosphate (R07274, EC 2.5.1.47). Catalysed by cysteine synthase: DvMF_2658.
  dTTP <=> dTMP. dTTP + H2O <=> dTMP + Diphosphate (R11323, EC 3.6.1.9, 3.6.1.-). Catalysed by nucleoside triphosphate diphosphatase: DvMF_3078; nucleoside triphosphate pyrophosphatase: DvMF_2587.
  Thymidine <=> dTMP. dTMP + H2O <=> Thymidine + Orthophosphate (R01569, EC 3.1.3.5). Catalysed by 5'/3'-nucleotidase: DvMF_0021, DvMF_2962.
  7,8-Diaminononanoate <=> 8-Amino-7-(carboxyamino)nonanoate. 7,8-Diaminononanoate + CO2 <=> 8-Amino-7-(carboxyamino)nonanoate (R12933, EC 6.3.3.3). Catalysed by dethiobiotin synthetase: DvMF_1009.
  Biotin <=> Biotinyl-5'-AMP. ATP + Biotin <=> Diphosphate + Biotinyl-5'-AMP (R01074, EC 6.3.4.15). Catalysed by BirA family transcriptional regulator, biotin operon repressor / biotin---[acetyl-CoA-carboxylase] ligase: DvMF_0418, DvMF_1000.
  Biotinyl-5'-AMP <=> Holo-[carboxylase]. Biotinyl-5'-AMP + Apo-[carboxylase] <=> AMP + Holo-[carboxylase] (R05145, EC 6.3.4.15). Catalysed by BirA family transcriptional regulator, biotin operon repressor / biotin---[acetyl-CoA-carboxylase] ligase: DvMF_0418, DvMF_1000.
  HCO3- <=> CO2. HCO3- + H+ <=> CO2 + H2O (R10092, EC 4.2.1.1). Catalysed by carbonic anhydrase: DvMF_0391, DvMF_2396.
  Maltose <=> D-Glucose. Amylose + n D-Glucose <=> n Maltose (R05196, EC 2.4.1.25). Catalysed by 4-alpha-glucanotransferase: DvMF_1705.
  S-Adenosyl-L-homocysteine <=> S-Inosyl-L-homocysteine. S-Adenosyl-L-homocysteine + H2O <=> S-Inosyl-L-homocysteine + Ammonia (R00193, EC 3.5.4.28). Catalysed by 5-methylthioadenosine/S-adenosylhomocysteine deaminase: DvMF_0548.
  (2R)-3-Sulfolactate <=> 3-Sulfopyruvate. (2R)-3-Sulfolactate + NADP+ <=> 3-Sulfopyruvate + NADPH + H+ (R07137, EC 1.1.1.338). Catalysed by (2R)-3-sulfolactate dehydrogenase (NADP+): DvMF_1995.
  (2R)-3-Sulfolactate <=> Pyruvate. (2R)-3-Sulfolactate <=> Pyruvate + HSO3- (R07633, EC 4.4.1.24). Catalysed by (2R)-sulfolactate sulfo-lyase subunit alpha: DvMF_2004, DvMF_2006; (2R)-sulfolactate sulfo-lyase subunit beta: DvMF_2003, DvMF_2005.
  Reduced FMN <=> Prenylated FMNH2. Dimethylallyl phosphate + Reduced FMN <=> Prenylated FMNH2 + Orthophosphate (R11225, EC 2.5.1.129). Catalysed by flavin prenyltransferase: DvMF_2128.
  Molybdoenzyme molybdenum cofactor <=> Guanylyl molybdenum cofactor. Molybdoenzyme molybdenum cofactor + GTP <=> Guanylyl molybdenum cofactor + Diphosphate (R11581, EC 2.7.7.77). Catalysed by molybdenum cofactor guanylyltransferase: DvMF_1231.
  Propanoate <=> Propanoyl-CoA. ATP + Propanoate + CoA <=> AMP + Diphosphate + Propanoyl-CoA (R00925, EC 6.2.1.1). Catalysed by acetyl-CoA synthetase: DvMF_0003, DvMF_1775, DvMF_2783.
  Propanoate <=> Propanoyl phosphate. ATP + Propanoate <=> ADP + Propanoyl phosphate (R01353, EC 2.7.2.1). Catalysed by acetate kinase: DvMF_1865.
  D-Tagatose 6-phosphate <=> D-Tagatose 1,6-bisphosphate. D-Tagatose 6-phosphate + ATP <=> D-Tagatose 1,6-bisphosphate + ADP (R03236, EC 2.7.1.11). Catalysed by 6-phosphofructokinase 1: DvMF_0763.
  D-Tagatose 6-phosphate <=> D-Tagatose 1,6-bisphosphate. CTP + D-Tagatose 6-phosphate <=> CDP + D-Tagatose 1,6-bisphosphate (R03237, EC 2.7.1.11). Catalysed by 6-phosphofructokinase 1: DvMF_0763.
  D-Tagatose 6-phosphate <=> D-Tagatose 1,6-bisphosphate. UTP + D-Tagatose 6-phosphate <=> UDP + D-Tagatose 1,6-bisphosphate (R03238, EC 2.7.1.11). Catalysed by 6-phosphofructokinase 1: DvMF_0763.
  D-Tagatose 6-phosphate <=> D-Tagatose 1,6-bisphosphate. ITP + D-Tagatose 6-phosphate <=> IDP + D-Tagatose 1,6-bisphosphate (R03239, EC 2.7.1.11). Catalysed by 6-phosphofructokinase 1: DvMF_0763.
  myo-Inositol 4-phosphate <=> myo-Inositol. myo-Inositol 4-phosphate + H2O <=> myo-Inositol + Orthophosphate (R01186, EC 3.1.3.25). Catalysed by myo-inositol-1(or 4)-monophosphatase: DvMF_0345, DvMF_1050.
  Glycerone <=> Glycerone phosphate. Phosphoenolpyruvate + Glycerone <=> Pyruvate + Glycerone phosphate (R01012, EC 2.7.1.121). Catalysed by phosphoenolpyruvate---glycerone phosphotransferase subunit DhaK: DvMF_2582; phosphoenolpyruvate---glycerone phosphotransferase subunit DhaL: DvMF_2583.
  Agmatine <=> N-Carbamoylputrescine. Agmatine + H2O <=> N-Carbamoylputrescine + Ammonia (R01416, EC 3.5.3.12). Catalysed by agmatine deiminase: DvMF_0652.
  N-Carbamoylputrescine <=> Putrescine. N-Carbamoylputrescine + H2O <=> Putrescine + CO2 + Ammonia (R01152, EC 3.5.1.53). Catalysed by N-carbamoylputrescine amidase: DvMF_0653.
  4-Aminobutyraldehyde <=> 4-Aminobutanoate. 4-Aminobutyraldehyde + NADP+ + H2O <=> 4-Aminobutanoate + NADPH + H+ (R01986, EC 1.2.1.3). Catalysed by aldehyde dehydrogenase (NAD+): DvMF_2633.
  4-Aminobutyraldehyde <=> 4-Aminobutanoate. 4-Aminobutyraldehyde + NAD+ + H2O <=> 4-Aminobutanoate + NADH + H+ (R02549, EC 1.2.1.3). Catalysed by aldehyde dehydrogenase (NAD+): DvMF_2633.
  Carboxyspermidine <=> Spermidine. Carboxyspermidine <=> Spermidine + CO2 (R09081, EC 4.1.1.96). Catalysed by carboxynorspermidine decarboxylase: DvMF_1532.
  Agmatine <=> N1-[(S)-3-amino-3-carboxypropyl]agmatine. N1-[(S)-3-amino-3-carboxypropyl]agmatine + NADP+ + H2O <=> Agmatine + L-Aspartate 4-semialdehyde + NADPH + H+ (R13291, EC 1.5.1.55). Catalysed by carboxyaminopropylagmatine dehydrogenase: DvMF_1535.
  N1-[(S)-3-amino-3-carboxypropyl]agmatine <=> N1-(3-Aminopropyl)agmatine. N1-[(S)-3-amino-3-carboxypropyl]agmatine <=> N1-(3-Aminopropyl)agmatine + CO2 (R13284, EC 4.1.1.127). Catalysed by carboxyaminopropylagmatine decarboxylase: DvMF_1532.
  3,4-Dihydroxymandelaldehyde <=> 3,4-Dihydroxyphenylethyleneglycol. 3,4-Dihydroxyphenylethyleneglycol + NAD+ <=> 3,4-Dihydroxymandelaldehyde + NADH + H+ (R04880, EC 1.1.1.1). Catalysed by alcohol dehydrogenase: DvMF_0330, DvMF_1315, DvMF_1433; acetaldehyde dehydrogenase / alcohol dehydrogenase: DvMF_2322; alcohol dehydrogenase: DvMF_0321.
  L-Glutamate 5-semialdehyde <=> L-Glutamate. L-Glutamate 5-semialdehyde + NAD+ + H2O <=> L-Glutamate + NADH + H+ (R00245, EC 1.2.1.88). Catalysed by RHH-type transcriptional regulator, proline utilization regulon repressor / proline dehydrogenase / delta 1-pyrroline-5-carboxylate dehydrogenase: DvMF_2146.
  3'-Phosphoadenylyl sulfate <=> Adenylyl sulfate. 3'-Phosphoadenylyl sulfate + H2O <=> Adenylyl sulfate + Orthophosphate (R00508, EC 3.1.3.7). Catalysed by 3'(2'), 5'-bisphosphate nucleotidase: DvMF_2027; bifunctional oligoribonuclease and PAP phosphatase NrnA: DvMF_2511.
  sn-Glycerol 3-phosphate <=> Glycerol. ATP + Glycerol <=> ADP + sn-Glycerol 3-phosphate (R00847, EC 2.7.1.30). Catalysed by glycerol kinase: DvMF_0809.
  sn-Glycerol 3-phosphate <=> Glycerone phosphate. sn-Glycerol 3-phosphate + FAD <=> Glycerone phosphate + FADH2 (R00848, EC 1.1.5.3). Catalysed by glycerol-3-phosphate dehydrogenase: DvMF_0811, DvMF_1126.
  sn-Glycerol 3-phosphate <=> 1-Acyl-sn-glycerol 3-phosphate. Acyl phosphate + sn-Glycerol 3-phosphate <=> 1-Acyl-sn-glycerol 3-phosphate + Orthophosphate (R12241, EC 2.3.1.275). Catalysed by acyl phosphate:glycerol-3-phosphate acyltransferase: DvMF_1944.
  1,2-Diacyl-sn-glycerol <=> Phosphatidate. ATP + 1,2-Diacyl-sn-glycerol <=> ADP + Phosphatidate (R02240, EC 2.7.1.107). Catalysed by diacylglycerol kinase (ATP): DvMF_2223.
  Ethanolamine <=> Acetaldehyde. Ethanolamine <=> Acetaldehyde + Ammonia (R00749, EC 4.3.1.7). Catalysed by ethanolamine ammonia-lyase large subunit: DvMF_1253; ethanolamine ammonia-lyase small subunit: DvMF_1252.
  CDP-diacylglycerol <=> Phosphatidylglycerophosphate. CDP-diacylglycerol + sn-Glycerol 3-phosphate <=> CMP + Phosphatidylglycerophosphate (R01801, EC 2.7.8.5). Catalysed by CDP-diacylglycerol---glycerol-3-phosphate 3-phosphatidyltransferase: DvMF_0409.
  Phosphatidylglycerophosphate <=> Phosphatidylglycerol. Phosphatidylglycerophosphate + H2O <=> Phosphatidylglycerol + Orthophosphate (R02029, EC 3.1.3.27). Catalysed by phosphatidylglycerophosphatase A: DvMF_2588.
  Cardiolipin <=> Phosphatidylglycerol. 2 Phosphatidylglycerol <=> Cardiolipin + Glycerol (R07390, EC 2.7.8.-). Catalysed by cardiolipin synthase A/B: DvMF_1528.
  D-Glucose 6-phosphate <=> D-Glucose. ATP + D-Glucose <=> ADP + D-Glucose 6-phosphate (R00299, EC 2.7.1.2). Catalysed by glucokinase: DvMF_0900.
  D-Glucose 6-phosphate <=> D-Fructose 6-phosphate (R00771, EC 5.3.1.9). Catalysed by glucose-6-phosphate isomerase: DvMF_2202.
  Cys-Gly <=> Glycine + L-Cysteine. Cys-Gly + H2O <=> L-Cysteine + Glycine (R00899, EC 3.4.11.1). Catalysed by leucyl aminopeptidase: DvMF_1538.
  R-S-Cysteinylglycine <=> S-Substituted L-cysteine. R-S-Cysteinylglycine + H2O <=> S-Substituted L-cysteine + Glycine (R04951, EC 3.4.11.1). Catalysed by leucyl aminopeptidase: DvMF_1538.
  L-Fuculose 1-phosphate <=> Glycerone phosphate. L-Fuculose 1-phosphate <=> Glycerone phosphate + (S)-Lactaldehyde (R02262, EC 4.1.2.17). Catalysed by L-fuculose-phosphate aldolase: DvMF_1965.
  Nitroalkane <=> Nitrite. Ethylnitronate + Oxygen + Reduced FMN <=> Acetaldehyde + Nitrite + FMN + H2O (R00025, EC 1.13.12.16). Catalysed by nitronate monooxygenase: DvMF_0766.
  Trithionate <=> HSO3-. Trithionate + HO- + NAD+ + 2 H2O <=> 3 HSO3- + NADH + H+ (R00295, EC 1.8.1.22). Catalysed by dissimilatory sulfite reductase alpha subunit: DvMF_1553; dissimilatory sulfite reductase beta subunit: DvMF_1554.
  L-Asparagine <=> L-Aspartate. L-Asparagine + H2O <=> L-Aspartate + Ammonia (R00485, EC 3.5.1.1). Catalysed by L-asparaginase / beta-aspartyl-peptidase: DvMF_0839.
  Formamide <=> Ammonia. Formamide + H2O <=> Formate + Ammonia (R00524, EC 3.5.1.49). Catalysed by formamidase: DvMF_1872.
  ITP <=> IMP. ITP + H2O <=> IMP + Diphosphate (R00720, EC 3.6.1.66). Catalysed by XTP/dITP diphosphohydrolase: DvMF_1699; nucleoside triphosphate diphosphatase: DvMF_3078.
  ITP <=> IDP. ATP + IDP <=> ADP + ITP (R00722, EC 2.7.4.6). Catalysed by nucleoside-diphosphate kinase: DvMF_3160.
  Ethanol <=> Acetaldehyde. Ethanol + NAD+ <=> Acetaldehyde + NADH + H+ (R00754, EC 1.1.1.1). Catalysed by alcohol dehydrogenase: DvMF_0330, DvMF_1315, DvMF_1433; acetaldehyde dehydrogenase / alcohol dehydrogenase: DvMF_2322; alcohol dehydrogenase: DvMF_0321.
  Butanal <=> Butanoyl-CoA. Butanal + CoA + NAD+ <=> Butanoyl-CoA + NADH + H+ (R01172, EC 1.2.1.10). Catalysed by acetaldehyde dehydrogenase / alcohol dehydrogenase: DvMF_2322.
  Butanoylphosphate <=> Butanoyl-CoA. Butanoyl-CoA + Orthophosphate <=> CoA + Butanoylphosphate (R01174, EC 2.3.1.19). Catalysed by phosphate butyryltransferase: DvMF_2625.
  Acyl-[acyl-carrier protein] <=> trans-2,3-Dehydroacyl-[acyl-carrier protein]. Acyl-[acyl-carrier protein] + NADP+ <=> trans-2,3-Dehydroacyl-[acyl-carrier protein] + NADPH + H+ (R01404, EC 1.3.1.10). Catalysed by enoyl-[acyl-carrier protein] reductase I: DvMF_2816.
  Cob(I)alamin <=> Cobamide coenzyme. ATP + Cob(I)alamin <=> Triphosphate + Cobamide coenzyme (R01492, EC 2.5.1.17). Catalysed by cob(I)alamin adenosyltransferase: DvMF_0199.
  Deoxycytidine <=> dCMP. dCMP + H2O <=> Deoxycytidine + Orthophosphate (R01664, EC 3.1.3.5). Catalysed by 5'/3'-nucleotidase: DvMF_0021, DvMF_2962.
  Butanoylphosphate <=> Butanoic acid. ATP + Butanoic acid <=> ADP + Butanoylphosphate (R01688, EC 2.7.2.7). Catalysed by butyrate kinase: DvMF_2626.
  (R)-S-Lactoylglutathione <=> (R)-Lactate. (R)-S-Lactoylglutathione + H2O <=> Glutathione + (R)-Lactate (R01736, EC 3.1.2.6). Catalysed by hydroxyacylglutathione hydrolase: DvMF_2853.
  Imidazole-4-acetaldehyde <=> Imidazole-4-acetate. Imidazole-4-acetaldehyde + NAD+ + H2O <=> Imidazole-4-acetate + NADH + H+ (R04065, EC 1.2.1.3). Catalysed by aldehyde dehydrogenase (NAD+): DvMF_2633.
  Nicotinamide-beta-riboside <=> Nicotinamide. Nicotinamide-beta-riboside + Orthophosphate <=> Nicotinamide + alpha-D-Ribose 1-phosphate (R02294, EC 2.4.2.1). Catalysed by purine-nucleoside phosphorylase: DvMF_0821.
  Nicotinamide-beta-riboside <=> Nicotinamide D-ribonucleotide. Nicotinamide D-ribonucleotide + H2O <=> Nicotinamide-beta-riboside + Orthophosphate (R02323, EC 3.1.3.5). Catalysed by 5'/3'-nucleotidase: DvMF_0021, DvMF_2962.
  Nicotinamide D-ribonucleotide <=> NAD+. NAD+ + H2O <=> AMP + Nicotinamide D-ribonucleotide (R00103, EC 3.6.1.9). Catalysed by nucleoside triphosphate diphosphatase: DvMF_3078.
  Nicotinamide D-ribonucleotide <=> NAD+. ATP + Nicotinamide D-ribonucleotide <=> Diphosphate + NAD+ (R00137, EC 2.7.7.18). Catalysed by nicotinate-nucleotide adenylyltransferase: DvMF_0613.
  Nicotinamide D-ribonucleotide <=> Nicotinate D-ribonucleotide. Nicotinamide D-ribonucleotide + H2O <=> Nicotinate D-ribonucleotide + Ammonia (R02322, EC 3.5.1.42). Catalysed by nicotinamide-nucleotide amidase: DvMF_0903.
  Deoxyuridine <=> dUMP. dUMP + H2O <=> Deoxyuridine + Orthophosphate (R02102, EC 3.1.3.5). Catalysed by 5'/3'-nucleotidase: DvMF_0021, DvMF_2962.
  Deoxyuridine <=> Uracil. Deoxyuridine + Orthophosphate <=> Uracil + 2-Deoxy-D-ribose 1-phosphate (R02484, EC 2.4.2.1). Catalysed by purine-nucleoside phosphorylase: DvMF_0821.
  beta-D-Fructose 6-phosphate <=> alpha-D-Glucose 6-phosphate. alpha-D-Glucose 6-phosphate <=> beta-D-Fructose 6-phosphate (R02740, EC 5.3.1.9). Catalysed by glucose-6-phosphate isomerase: DvMF_2202.
  3-Oxoacyl-[acyl-carrier protein] <=> (3R)-3-Hydroxyacyl-[acyl-carrier protein]. (3R)-3-Hydroxyacyl-[acyl-carrier protein] + NADP+ <=> 3-Oxoacyl-[acyl-carrier protein] + NADPH + H+ (R02767, EC 1.1.1.100). Catalysed by 3-oxoacyl-[acyl-carrier protein] reductase: DvMF_1004, DvMF_2858, DvMF_3100.
  (3R)-3-Hydroxyacyl-[acyl-carrier protein] <=> trans-2,3-Dehydroacyl-[acyl-carrier protein]. (3R)-3-Hydroxyacyl-[acyl-carrier protein] <=> trans-2,3-Dehydroacyl-[acyl-carrier protein] + H2O (R10208, EC 4.2.1.59). Catalysed by 3-hydroxyacyl-[acyl-carrier-protein] dehydratase: DvMF_3000.
  UDP-N-acetylmuramoyl-L-alanine <=> UDP-N-acetylmuramoyl-L-alanyl-D-glutamate. ATP + UDP-N-acetylmuramoyl-L-alanine + D-Glutamate <=> ADP + Orthophosphate + UDP-N-acetylmuramoyl-L-alanyl-D-glutamate (R02783, EC 6.3.2.9). Catalysed by UDP-N-acetylmuramoylalanine--D-glutamate ligase: DvMF_0958.
  UDP-N-acetylmuramoyl-L-alanyl-gamma-D-glutamyl-L-lysine <=> UDPMurNAc(oyl-L-Ala-D-gamma-Glu-L-Lys-D-Ala-D-Ala). ATP + UDP-N-acetylmuramoyl-L-alanyl-gamma-D-glutamyl-L-lysine + D-Alanyl-D-alanine <=> ADP + Orthophosphate + UDPMurNAc(oyl-L-Ala-D-gamma-Glu-L-Lys-D-Ala-D-Ala) (R04573, EC 6.3.2.10). Catalysed by UDP-N-acetylmuramoyl-tripeptide--D-alanyl-D-alanine ligase: DvMF_1248.
  UDPMurNAc(oyl-L-Ala-D-gamma-Glu-L-Lys-D-Ala-D-Ala) <=> MurAc(oyl-L-Ala-D-gamma-Glu-L-Lys-D-Ala-D-Ala)-diphospho-undecaprenol. UDPMurNAc(oyl-L-Ala-D-gamma-Glu-L-Lys-D-Ala-D-Ala) + di-trans,poly-cis-Undecaprenyl phosphate <=> UMP + MurAc(oyl-L-Ala-D-gamma-Glu-L-Lys-D-Ala-D-Ala)-diphospho-undecaprenol (R05629, EC 2.7.8.13). Catalysed by phospho-N-acetylmuramoyl-pentapeptide-transferase: DvMF_0959.
  MurAc(oyl-L-Ala-D-gamma-Glu-L-Lys-D-Ala-D-Ala)-diphospho-undecaprenol <=> Undecaprenyl-diphospho-N-acetylmuramoyl-(N-acetylglucosamine)-L-alanyl-gamma-D-glutamyl-L-lysyl-D-alanyl-D-alanine. MurAc(oyl-L-Ala-D-gamma-Glu-L-Lys-D-Ala-D-Ala)-diphospho-undecaprenol + UDP-N-acetyl-alpha-D-glucosamine <=> Undecaprenyl-diphospho-N-acetylmuramoyl-(N-acetylglucosamine)-L-alanyl-gamma-D-glutamyl-L-lysyl-D-alanyl-D-alanine + UDP (R05662, EC 2.4.1.227). Catalysed by UDP-N-acetylglucosamine--N-acetylmuramyl-(pentapeptide) pyrophosphoryl-undecaprenol N-acetylglucosamine transferase: DvMF_0956.
  XTP <=> Xanthosine 5'-phosphate. XTP + H2O <=> Xanthosine 5'-phosphate + Diphosphate (R02720, EC 3.6.1.66). Catalysed by XTP/dITP diphosphohydrolase: DvMF_1699.
  L-Sorbose <=> Sorbose 1-phosphate. Protein N(pi)-phospho-L-histidine + L-Sorbose <=> Protein histidine + Sorbose 1-phosphate (R04076, EC 2.7.1.206). Catalysed by sorbose PTS system EIIB component: DvMF_0422.
  Pantetheine <=> Pantetheine 4'-phosphate. ATP + Pantetheine <=> ADP + Pantetheine 4'-phosphate (R02971, EC 2.7.1.33). Catalysed by type III pantothenate kinase: DvMF_1811.
  UDP-N-acetylmuramoyl-L-alanine <=> UDP-N-acetylmuramate. ATP + UDP-N-acetylmuramate + L-Alanine <=> ADP + Orthophosphate + UDP-N-acetylmuramoyl-L-alanine (R03193, EC 6.3.2.8). Catalysed by UDP-N-acetylmuramate--alanine ligase: DvMF_0955.
  4-Trimethylammoniobutanal <=> 4-Trimethylammoniobutanoate. 4-Trimethylammoniobutanal + NAD+ + H2O <=> 4-Trimethylammoniobutanoate + NADH + H+ (R03283, EC 1.2.1.3). Catalysed by aldehyde dehydrogenase (NAD+): DvMF_2633.
  2-Carboxy-2,5-dihydro-5-oxofuran-2-acetate <=> 2-Oxo-2,3-dihydrofuran-5-acetate. 2-Carboxy-2,5-dihydro-5-oxofuran-2-acetate <=> 2-Oxo-2,3-dihydrofuran-5-acetate + CO2 (R03470, EC 4.1.1.44). Catalysed by 4-carboxymuconolactone decarboxylase: DvMF_2653, DvMF_2947.
  2',3'-Cyclic AMP <=> 3'-AMP. 2',3'-Cyclic AMP + H2O <=> 3'-AMP (R03537, EC 3.1.4.16). Catalysed by 2',3'-cyclic-nucleotide 2'-phosphodiesterase: DvMF_1357.
  3'-AMP <=> Adenosine. 3'-AMP + H2O <=> Adenosine + Orthophosphate (R01562, EC 3.1.3.6). Catalysed by 5'/3'-nucleotidase: DvMF_0021, DvMF_2962.
  2',3'-Cyclic UMP <=> 3'-UMP. 2',3'-Cyclic UMP + H2O <=> 3'-UMP (R03538, EC 3.1.4.16). Catalysed by 2',3'-cyclic-nucleotide 2'-phosphodiesterase: DvMF_1357.
  3'-UMP <=> Uridine. 3'-UMP + H2O <=> Uridine + Orthophosphate (R01877, EC 3.1.3.6). Catalysed by 5'/3'-nucleotidase: DvMF_0021, DvMF_2962.
  Carbamate <=> Carbamoyl phosphate. ATP + Carbamate <=> ADP + Carbamoyl phosphate (R01395, EC 6.3.5.5). Catalysed by carbamoyl-phosphate synthase large subunit: DvMF_2306; carbamoyl-phosphate synthase small subunit: DvMF_2370.
  D-Allose 6-phosphate <=> D-Allulose 6-phosphate (R09030, EC 5.3.1.6). Catalysed by ribose 5-phosphate isomerase B: DvMF_0481.
  Hydrogen selenide <=> Selenophosphoric acid. ATP + Hydrogen selenide + H2O <=> AMP + Selenophosphoric acid + Orthophosphate (R03595, EC 2.7.9.3). Catalysed by selenide, water dikinase: DvMF_0107.
  Selenophosphoric acid <=> L-Selenocysteinyl-tRNA(Sec). L-Seryl-tRNA(Sec) + Selenophosphoric acid <=> L-Selenocysteinyl-tRNA(Sec) + Orthophosphate (R08219, EC 2.9.1.1). Catalysed by L-seryl-tRNA(Ser) seleniumtransferase: DvMF_1311.
  Glutaminyl-tRNA <=> L-Glutamine. ATP + L-Glutamine + tRNA(Gln) <=> AMP + Diphosphate + Glutaminyl-tRNA (R03652, EC 6.1.1.18). Catalysed by glutaminyl-tRNA synthetase: DvMF_1485.
  Glutaminyl-tRNA <=> L-Glutamyl-tRNA(Gln). Glutaminyl-tRNA + L-Glutamate + Orthophosphate + ADP <=> L-Glutamyl-tRNA(Gln) + L-Glutamine + ATP + H2O (R03905, EC 6.3.5.7). Catalysed by aspartyl-tRNA(Asn)/glutamyl-tRNA(Gln) amidotransferase subunit A: DvMF_2838; aspartyl-tRNA(Asn)/glutamyl-tRNA(Gln) amidotransferase subunit B: DvMF_0578; aspartyl-tRNA(Asn)/glutamyl-tRNA(Gln) amidotransferase subunit C: DvMF_2837.
  2',3'-Cyclic CMP <=> 3'-CMP. 2',3'-Cyclic CMP + H2O <=> 3'-CMP (R03929, EC 3.1.4.16). Catalysed by 2',3'-cyclic-nucleotide 2'-phosphodiesterase: DvMF_1357.
  3'-CMP <=> Cytidine. 3'-CMP + H2O <=> Cytidine + Orthophosphate (R02370, EC 3.1.3.6). Catalysed by 5'/3'-nucleotidase: DvMF_0021, DvMF_2962.
  5-Hydroxyindoleacetaldehyde <=> 5-Hydroxyindoleacetate. 5-Hydroxyindoleacetaldehyde + NAD+ + H2O <=> 5-Hydroxyindoleacetate + H+ + NADH (R04903, EC 1.2.1.3). Catalysed by aldehyde dehydrogenase (NAD+): DvMF_2633.
  5-Hydroxykynurenamine <=> 5-Hydroxykynurenine. 5-Hydroxykynurenamine + CO2 <=> 5-Hydroxykynurenine (R04909, EC 4.1.1.28). Catalysed by aromatic-L-amino-acid/L-tryptophan decarboxylase: DvMF_2916.
  L-Selenocystathionine <=> Selenohomocysteine. L-Selenocystathionine + H2O <=> Selenohomocysteine + Ammonia + Pyruvate (R04941, EC 4.4.1.13). Catalysed by cysteine-S-conjugate beta-lyase: DvMF_1822.
  Selenohomocysteine <=> L-Selenomethionine. Selenohomocysteine + 5-Methyltetrahydropteroyltri-L-glutamate <=> L-Selenomethionine + Tetrahydropteroyltri-L-glutamate (R09365, EC 2.1.1.13, 2.1.1.14). Catalysed by 5-methyltetrahydrofolate--homocysteine methyltransferase: DvMF_0476; 5-methyltetrahydropteroyltriglutamate--homocysteine methyltransferase: DvMF_2035.
  L-Selenomethionine <=> Selenomethionyl-tRNA(Met). ATP + L-Selenomethionine + tRNA(Met) <=> AMP + Diphosphate + Selenomethionyl-tRNA(Met) (R04773, EC 6.1.1.10). Catalysed by methionyl-tRNA synthetase: DvMF_0759.
  2',3'-Cyclic GMP <=> Guanosine 3'-phosphate. 2',3'-Cyclic GMP + H2O <=> Guanosine 3'-phosphate (R05135, EC 3.1.4.16). Catalysed by 2',3'-cyclic-nucleotide 2'-phosphodiesterase: DvMF_1357.
  Guanosine 3'-phosphate <=> Guanosine. Guanosine 3'-phosphate + H2O <=> Guanosine + Orthophosphate (R02148, EC 3.1.3.6). Catalysed by 5'/3'-nucleotidase: DvMF_0021, DvMF_2962.
  trans-3-Chloroacrylic acid <=> trans-3-Chloroallyl aldehyde. trans-3-Chloroallyl aldehyde + H2O <=> trans-3-Chloroacrylic acid + 2 H+ (R05237, EC 1.2.1.3). Catalysed by aldehyde dehydrogenase (NAD+): DvMF_2633.
  trans-3-Chloroallyl aldehyde <=> trans-3-Chloro-2-propene-1-ol. trans-3-Chloro-2-propene-1-ol + NAD+ <=> trans-3-Chloroallyl aldehyde + NADH + H+ (R05233, EC 1.1.1.1). Catalysed by alcohol dehydrogenase: DvMF_0330, DvMF_1315, DvMF_1433; acetaldehyde dehydrogenase / alcohol dehydrogenase: DvMF_2322; alcohol dehydrogenase: DvMF_0321.
  cis-3-Chloroacrylic acid <=> cis-3-Chloroallyl aldehyde. cis-3-Chloroallyl aldehyde + H2O <=> cis-3-Chloroacrylic acid + 2 H+ (R05238, EC 1.2.1.3). Catalysed by aldehyde dehydrogenase (NAD+): DvMF_2633.
  cis-3-Chloroallyl aldehyde <=> cis-3-Chloro-2-propene-1-ol. cis-3-Chloro-2-propene-1-ol + NAD+ <=> cis-3-Chloroallyl aldehyde + NADH + H+ (R05234, EC 1.1.1.1). Catalysed by alcohol dehydrogenase: DvMF_0330, DvMF_1315, DvMF_1433; acetaldehyde dehydrogenase / alcohol dehydrogenase: DvMF_2322; alcohol dehydrogenase: DvMF_0321.
  Chloroacetic acid <=> Chloroacetaldehyde. Chloroacetaldehyde + NAD+ + H2O <=> Chloroacetic acid + NADH + H+ (R05286, EC 1.2.1.3). Catalysed by aldehyde dehydrogenase (NAD+): DvMF_2633.
  Cobalt-precorrin 3 <=> Cobalt-precorrin 4. Cobalt-precorrin 3 + S-Adenosyl-L-methionine <=> Cobalt-precorrin 4 + S-Adenosyl-L-homocysteine (R05809, EC 2.1.1.131). Catalysed by precorrin-3B C17-methyltransferase / cobalt-factor III methyltransferase: DvMF_2500.
  L-Allothreonine <=> Glycine. L-Allothreonine <=> Glycine + Acetaldehyde (R06171, EC 4.1.2.48). Catalysed by threonine aldolase: DvMF_0572.
  L-Allothreonine <=> L-2-Amino-3-oxobutanoic acid. L-Allothreonine + NADP+ <=> L-2-Amino-3-oxobutanoic acid + NADPH + H+ (R10851, EC 1.1.1.381). Catalysed by 3-hydroxy acid dehydrogenase / malonic semialdehyde reductase: DvMF_0398.
  (S)-2-Aminobutanoate <=> 2-Oxobutanoate. (S)-2-Aminobutanoate + 2-Oxoglutarate <=> 2-Oxobutanoate + L-Glutamate (R10991, EC 2.6.1.42). Catalysed by branched-chain amino acid aminotransferase: DvMF_2268, DvMF_2383.
  Oxamate <=> Oxalate. Oxamate + H2O <=> Oxalate + Ammonia (R11617, EC 3.5.1.126). Catalysed by oxamate amidohydrolase: DvMF_3118.
  H. pylori KDO2-lipid IVA <=> Stearoyl-KDO2-lipid IVA. Octadecanoyl-[acyl-carrier protein] + H. pylori KDO2-lipid IVA <=> Stearoyl-KDO2-lipid IVA + Acyl-carrier protein (R12193, EC 2.3.1.-). Catalysed by Kdo2-lipid IVA lauroyltransferase/acyltransferase: DvMF_0365.
  Acyl-[acyl-carrier protein] <=> Acyl phosphate. Acyl-[acyl-carrier protein] + Orthophosphate <=> Acyl phosphate + Acyl-carrier protein (R12240, EC 2.3.1.274). Catalysed by phosphate acyltransferase: DvMF_3102.
  Acyl-[acyl-carrier protein] + Malonyl-[acyl-carrier protein] <=> 3-Oxoacyl-[acyl-carrier protein] + CO2 + Acyl-carrier protein (R02768, EC 2.3.1.179). Catalysed by 3-oxoacyl-[acyl-carrier-protein] synthase II: DvMF_1006, DvMF_3098.

[Other genes on the map]
  DvMF_1388: ATP synthase F0, A subunit [K02108]
  DvMF_2826: H+transporting two-sector ATPase B/B' subunit [K02109]
  DvMF_2827: H+transporting two-sector ATPase B/B' subunit [K02109]
  DvMF_1389: ATP synthase F0, C subunit [K02110]
  DvMF_2829: ATP synthase F1, alpha subunit [K02111; EC 7.1.2.2, 7.2.2.1]
  DvMF_2831: ATP synthase F1, beta subunit [K02112; EC 7.1.2.2, 7.2.2.1]
  DvMF_2828: ATP synthase F1, delta subunit [K02113]
  DvMF_2832: ATP synthase F1, epsilon subunit [K02114]
  DvMF_2830: ATP synthase F1, gamma subunit [K02115]
  DvMF_0536: cytochrome c oxidase, subunit I [K02274; EC 7.1.1.9]
  DvMF_0533: cytochrome c oxidase, subunit II [K02275; EC 7.1.1.9]
  DvMF_0535: cytochrome c oxidase subunit III [K02276; EC 7.1.1.9]
  DvMF_0534: caa(3)-type oxidase, subunit IV [K02277; EC 7.1.1.9]
  DvMF_3136: lipopolysaccharide heptosyltransferase II [K02843; EC 2.4.99.24]
  DvMF_1098: glycosyl transferase group 1 [K02844; EC 2.4.1.-]
  DvMF_1574: glycosyl transferase family 9 [K02849; EC 2.4.99.25]
  DvMF_3035: glycosyl transferase family 9 [K02849; EC 2.4.99.25]
  DvMF_0961: Peptidoglycan glycosyltransferase [K03587; EC 3.4.16.4]
  DvMF_1041: monofunctional biosynthetic peptidoglycan transglycosylase [K03814; EC 2.4.99.28]
  DvMF_0907: NADH dehydrogenase (ubiquinone) [K03885; EC 1.6.5.9]
  DvMF_2630: penicillin-binding protein, 1A family [K05366; EC 2.4.99.28, 3.4.16.4]
  DvMF_2823: penicillin-binding protein 2 [K05515; EC 3.4.16.4]
  DvMF_1122: serine-type D-Ala-D-Ala carboxypeptidase (penicillin-binding protein 5/6) [K07258; EC 3.4.16.4]
  DvMF_0304: putative cache sensor protein [K08738]
  DvMF_0538: cytochrome c class I [K08738]
  DvMF_0539: cytochrome c class I [K08738]
  DvMF_2463: ornithine cyclodeaminase [K28013; EC 4.3.1.12]

[Modules complete in this genome]
  Lysine biosynthesis, DAP aminotransferase pathway, aspartate => lysine (M00527)
  Valine/isoleucine biosynthesis, pyruvate => valine / 2-oxobutanoate => isoleucine (M00019)
  Cysteine biosynthesis, serine => cysteine (M00021)
  Tryptophan biosynthesis, chorismate => tryptophan (M00023)
  C10-C20 isoprenoid biosynthesis, bacteria (M00364)
  Ornithine biosynthesis, glutamate => ornithine (M00028)
  Adenine ribonucleotide biosynthesis, IMP => ADP,ATP (M00049)
  Guanine ribonucleotide biosynthesis, IMP => GDP,GTP (M00050)
  Pyrimidine ribonucleotide biosynthesis, UMP => UDP/UTP,CDP/CTP (M00052)
  beta-Oxidation, acyl-CoA synthesis (M00086)
  CMP-KDO biosynthesis, ribulose-5P => CMP-KDO (M00063)
  ADP-LDmanHep biosynthesis, sedoheptulose-7P => ADP-LDmanHep (M00064)
  Citrate cycle, first carbon oxidation, oxaloacetate => 2-oxoglutarate (M00010)
  Glycolysis, core module involving three-carbon compounds (M00002)
  PRPP biosynthesis, ribose-5P => PRPP (M00005)
  Glycolysis (Embden-Meyerhof pathway), glucose => pyruvate (M00001)
  NAD biosynthesis, aspartate => quinolinate => NAD (M00115)
  Pentose phosphate pathway, non-oxidative phase, fructose-6P => ribose-5P (M00007)
  Proline biosynthesis, glutamate => proline (M00015)
  Biotin biosynthesis, pimeloyl-ACP/CoA => biotin (M00123)
  C5 isoprenoid biosynthesis, non-mevalonate pathway (M00096)
  Cytochrome c oxidase, prokaryotes (M00155)
  UDP-Glc biosynthesis, Glc => UDP-Glc (M00549)
  Glycine cleavage system (M00621)
  F-type ATPase, prokaryotes and chloroplasts (M00157)
  Phosphate acetyltransferase-acetate kinase pathway, acetyl-CoA => acetate (M00579)
  Leucine biosynthesis, 2-oxoisovalerate => 2-oxoisocaproate (M00432)
  Fatty acid biosynthesis, elongation (M00083)
  Dissimilatory sulfate reduction, sulfate => H2S (M00596)
  Pyruvate oxidation, pyruvate => acetyl-CoA (M00307)
  Phosphatidylethanolamine (PE) biosynthesis, PA => PS => PE (M00093)
  Nitrogen fixation, nitrogen => ammonia (M00175)
  Arginine biosynthesis, ornithine => arginine (M00844)
  Heme biosynthesis, archaea, siroheme => heme (M00847)
  dTDP-L-Rha biosynthesis, Glc-1P => dTDP-L-Rha (M00793)
  Lipoic acid biosynthesis, plants and bacteria, octanoyl-ACP => dihydrolipoyl-E2/H (M00881)
  Proline degradation, proline => glutamate (M00970)
  UDP-GlcNAc biosynthesis, prokaryotes, Fru-6P => UDP-GlcNAc (M00909)
  Thiamine salvage pathway, HMP/HET => TMP (M00899)
  Menaquinone biosynthesis, futalosine pathway (M00930)
  UDP-MurNAc biosynthesis, Fru-6P => UDP-MurNAc (M00995)
  GDP-L-Fuc biosynthesis, GDP-Man => GDP-L-Fuc (M01016)
  UDP-GalNAcA biosynthesis, UDP-GlcNAc => UDP-GalNAcA (M01036)
  PreQ1 biosynthesis, GTP => 7-Aminomethyl-7-deazaguanine (M00988)
  UDP-GlcA/GalA biosynthesis, UDP-Glc => UDP-GlcA => UDP-GalA (M00999)
  GDP-D-Rha4N biosynthesis, Fru-6P => GDP-D-Rha4N (M01006)
  UDP-Galf biosynthesis, UDP-Glc => UDP-Galf (M01004)
  GDP-Man biosynthesis, Fru-6P => GDP-Man (M01000)
